One subsystem of KBase model GCF_000008525.1, a genome-scale metabolic model of Helicobacter pylori 26695: 6 reactions and 6 genes.
The model file names no subsystems; reactions are grouped by the subsystem or pathway that their identifiers have in BiGG, VMH, KEGG or MetaCyc, so a group may be only a fragment of its pathway.

1. UDP-N-acetylmuramate:NADP+ oxidoreductase, EC 1.1.1.158, 1.3.1.98
   NADP + UDP-MurNAc <-> NADPH + H+ + UDP-N-acetylglucosamine enolpyruvate  (cytosol)
   Genes: HP1418
   KEGG R03192

2. Phosphoenolpyruvate:UDP-N-acetyl-D-glucosamine 1-carboxyvinyl-transferase, EC 2.5.1.7
   UDP-N-acetylglucosamine + Phosphoenolpyruvate <-> Phosphate + UDP-N-acetylglucosamine enolpyruvate  (cytosol)
   Genes: HP0648
   KEGG R00660

3. Acetyl-CoA:D-glucosamine-1-phosphate N-acetyltransferase, EC 2.3.1.157
   Acetyl-CoA + D-Glucosamine1-phosphate -> CoA + H+ + N-Acetyl-D-glucosamine1-phosphate  (cytosol)
   Genes: HP0683
   KEGG R05332

4. UTP:N-acetyl-alpha-D-glucosamine-1-phosphate uridylyltransferase, EC 2.7.7.23
   UTP + N-Acetyl-D-glucosamine1-phosphate <-> PPi + UDP-N-acetylglucosamine  (cytosol)
   Genes: HP0683
   KEGG R00416

5. UDP-N-acetyl-D-glucosamine 4-epimerase, EC 5.1.3.2, 5.1.3.7
   UDP-N-acetylglucosamine <-> UDP-N-acetyl-D-galactosamine  (cytosol)
   Genes: HP0360
   KEGG R00418

6. D-Glucosamine 1-phosphate 1,6-phosphomutase, EC 5.4.2.10
   D-Glucosamine1-phosphate <-> D-Glucosamine phosphate  (cytosol)
   Genes: HP1275 and HP0075
   KEGG R02060

Subsystem: Amino sugar and nucleotide sugar metabolism